4_gapfilling_aucome (AuReMe/MeneVal): siroheme biosynthesis
Organism: an organism or community that the file does not name
4 reactions and 4 genes.

reaction | equation | compartment | EC | gene rule | PMID
Siroheme synthase | S-adenosyl-L-methionine + uroporphyrinogen-III -> H+ + S-adenosyl-L-homocysteine + precorrin-1 | cytosol | - | (c2197) or (c4722) or (c4144) or (c4263) | -
Putative uroporphyrin-III C-methyltransferase | S-adenosyl-L-methionine + precorrin-1 -> S-adenosyl-L-homocysteine + precorrin-2 | cytosol | - | (c4722) or (c4144) or (c2197) or (c4263) | -
Siroheme synthase | NAD+ + precorrin-2 -> 2 H+ + sirohydrochlorin + NADH | cytosol | - | c4144 | -
Siroheme synthase | Fe2+ + sirohydrochlorin -> 2 H+ + siroheme | cytosol | - | c4144 | -

Genes: c4144, c4722, c2197, c4263